Pentose phosphate pathway in Pontibacter korlensis
Subsystem of KBase model GCF_000973725.1, a genome-scale metabolic model of Pontibacter korlensis. It holds 16 reactions and 17 genes.
The model file names no subsystems; reactions are grouped by the subsystem or pathway that their identifiers have in BiGG, VMH, KEGG or MetaCyc, so a group may be only a fragment of its pathway.

- NAD + beta-D-Glucose <-> NADH + H+ + Gluconolactone in the cytosol. beta-D-Glucose:NAD+ 1-oxoreductase (EC 1.1.1.118, 1.1.1.47), encoded by PKOR_RS12795.
- NADP + beta-D-Glucose <-> NADPH + H+ + Gluconolactone in the cytosol. beta-D-Glucose:NADP+ 1-oxoreductase (EC 1.1.1.119, 1.1.1.47), encoded by PKOR_RS12795.
- ATP + D-Ribose <-> ADP + H+ + ribose-5-phosphate in the cytosol. ATP:D-ribose 5-phosphotransferase (EC 2.7.1.15), encoded by PKOR_RS04085.
- ribose-5-phosphate <-> D-Ribulose5-phosphate in the cytosol. D-ribose-5-phosphate aldose-ketose-isomerase (EC 5.3.1.6), encoded by PKOR_RS06110 and PKOR_RS20195.
- D-Ribulose5-phosphate <-> D-Xylulose5-phosphate in the cytosol. D-Ribulose-5-phosphate 3-epimerase (EC 5.1.3.1), encoded by PKOR_RS19075.
- Glyceraldehyde3-phosphate + Sedoheptulose7-phosphate <-> ribose-5-phosphate + D-Xylulose5-phosphate in the cytosol. Sedoheptulose-7-phosphate:D-glyceraldehyde-3-phosphate glycolaldehyde transferase (EC 2.2.1.1), encoded by PKOR_RS00100 or PKOR_RS00090.
- ATP + ribose-5-phosphate <-> AMP + H+ + PRPP in the cytosol. ATP:D-ribose-5-phosphate diphosphotransferase (EC 2.7.6.1), encoded by PKOR_RS10425.
- ATP + 2-keto-3-deoxygluconate <-> ADP + H+ + 2-Keto-3-deoxy-6-phosphogluconate in the cytosol. ATP:2-dehydro-3-deoxy-D-gluconate 6-phosphotransferase (EC 2.7.1.178, 2.7.1.45), encoded by PKOR_RS12095.
- 2-Keto-3-deoxy-6-phosphogluconate <-> Pyruvate + Glyceraldehyde3-phosphate in the cytosol. 2-dehydro-3-deoxy-D-gluconate-6-phosphate D-glyceraldehyde-3-phosphate-lyase (EC 4.1.2.-, 4.1.2.14), encoded by PKOR_RS12090.
- Glyceraldehyde3-phosphate + Sedoheptulose7-phosphate <-> D-fructose-6-phosphate + D-Erythrose4-phosphate in the cytosol. sedoheptulose-7-phosphate:D-glyceraldehyde-3-phosphate glyceronetransferase (EC 2.2.1.2), encoded by PKOR_RS19605.
- deoxyribose-5-phosphate <-> Acetaldehyde + Glyceraldehyde3-phosphate in the cytosol. 2-deoxy-D-ribose-5-phosphate acetaldehyde-lyase (D-glyceraldehyde-3-phosphate-forming) (EC 4.1.2.4), encoded by PKOR_RS08695.
- ADP + H+ + deoxyribose-5-phosphate <-> ATP + Thyminose in the cytosol. Deoxyribokinase (EC 2.7.1.15), encoded by PKOR_RS04085.
- ATP + GLCN <-> ADP + H+ + 6-Phospho-D-gluconate in the cytosol. ATP:D-Gluconate 6-phosphotransferase (EC 2.7.1.12), encoded by PKOR_RS11550.
- NADP + 6-Phospho-D-gluconate -> NADPH + CO2 + D-Ribulose5-phosphate in the cytosol. 6-Phospho-D-gluconate:NADP+ 2-oxidoreductase (decarboxylating) (EC 1.1.1.351, 1.1.1.44), encoded by PKOR_RS20190.
- NADP + beta-D-Glucose 6-phosphate <-> NADPH + H+ + 6-phospho-D-glucono-1-5-lactone in the cytosol. beta-D-Glucose-6-phosphate:NADP+ 1-oxoreductase (EC 1.1.1.49), encoded by PKOR_RS20185.
- H2O + 6-phospho-D-glucono-1-5-lactone -> H+ + 6-Phospho-D-gluconate in the cytosol. 6-Phospho-D-glucono-1,5-lactone lactonohydrolase (EC 3.1.1.31), encoded by PKOR_RS20180 or PKOR_RS03555.

Genes: PKOR_RS12795, PKOR_RS12090, PKOR_RS06110, PKOR_RS20195, PKOR_RS04085, PKOR_RS12095, PKOR_RS19075, PKOR_RS20180, PKOR_RS03555, PKOR_RS19605, PKOR_RS08695, PKOR_RS10425, PKOR_RS20190, PKOR_RS00100, PKOR_RS00090, PKOR_RS11550, PKOR_RS20185